Model Exported from COBRA Toolbox (emilpaulitz/PCM), a genome-scale metabolic model of an organism or community that the file does not name: subsystems with one or two reactions

1. For-THF ligase, EC 6.3.4.3
   Adenosine 5-triphosphate + Formate + 5,6,7,8-Tetrahydrofolate -> Adenosine 5-diphosphate + Orthophosphate + 10-Formyltetrahydrofolate  (chloroplast)
Subsystem: THF recycling

1. R5P diphosphokinase, EC 2.7.6.1
   Adenosine 5-triphosphate + D-Ribose 5-phosphate -> Adenosine 5-monophosphate + H+, proton + 5-Phosphoribosyl 1-pyrophosphate  (chloroplast)
   Genes: ATShahdara_1G19510 or ATShahdara_1G38920 or ATShahdara_2G33640 or ATShahdara_2G42550
Subsystem: PRPP synthesis

1. Pyr dehydrogenase, EC 1.2.4.1
   (R)-N6-lipoyl-L-lysyl-[protein] + 2-(alpha-Hydroxyethyl)thiamine diphosphate -> ThPP, Thiamine pyrophosphate + (R)-N6-(S8-acetyldihydrolipoyl)-L-lysine residue  (chloroplast)
   Genes: ATShahdara_1G10090 or ATShahdara_1G36880 or ATShahdara_2G32850
2. DHL acetyltransferase, EC 2.3.1.12
   CoA + (R)-N6-(S8-acetyldihydrolipoyl)-L-lysine residue <-> [FA0705] CoA 2:0 [Acetyl coenzyme A] + (R)-N6-dihydrolipoyl-L-lysyl-(protein)  (chloroplast)
   Genes: ATShahdara_1G40560 or ATShahdara_3G34950
Subsystem: pyruvate decarboxylation

1. glycerol 3-phosphate acyltransferase, EC 2.3.1.15
   sn-Glycerol 3-phosphate [chloroplast] + [FA0706] 16:0-acp [Hexadecanoyl-[acyl-carrier-protein]] [chloroplast] -> holo-[acyl-carrier-protein] [chloroplast] + [GP1005] LPA(16:0/0:0) [chloroplastMembrane]
   Genes: ATShahdara_1G38720
   Evidence: PMID 16774646
2. glycerol 3-phosphate acyltransferase, EC 2.3.1.15
   sn-Glycerol 3-phosphate [chloroplast] + [FA0706] 18:1(9Z)-acp [Oleoyl-(acyl-carrier-protein)] [chloroplast] -> holo-[acyl-carrier-protein] [chloroplast] + [GP1005] LPA(18:1(9Z)/0:0), prokaryotic [chloroplastMembrane]
   Genes: ATShahdara_1G38720
   Evidence: PMID 16774646
Subsystem: lysophosphatidic acid synthesis, chloroplast

1. 1-acyl-sn-glycerol-3-phosphate acyltransferase, EC 2.3.1.n4
   [FA0706] 16:0-acp [Hexadecanoyl-[acyl-carrier-protein]] [chloroplast] + [GP1005] LPA(16:0/0:0) [chloroplastMembrane] -> holo-[acyl-carrier-protein] [chloroplast] + [GP1001] PA(16:0/16:0) [chloroplastMembrane]
   Genes: ATShahdara_4G37530
   Evidence: PMID 15169931
2. 1-acyl-sn-glycerol-3-phosphate acyltransferase, EC 2.3.1.n4
   [FA0706] 16:0-acp [Hexadecanoyl-[acyl-carrier-protein]] [chloroplast] + [GP1005] LPA(18:1(9Z)/0:0), prokaryotic [chloroplastMembrane] -> holo-[acyl-carrier-protein] [chloroplast] + [GP1001] PA(18:1(9Z)/16:0), prokaryotic [chloroplastMembrane]
   Genes: ATShahdara_4G37530
   Evidence: PMID 15169931
Subsystem: phosphatidic acid synthesis, chloroplast

1. CDP-diacylglycerol synthase, EC 2.7.7.41
   Cytidine triphosphate [chloroplast] + H+, proton [chloroplast] + [GP1001] PA(18:1(9Z)/16:0), prokaryotic [chloroplastMembrane] -> Diphosphate, Pyrophosphate [chloroplast] + [GP1301] CDP-DG(18:1(9Z)/16:0), prokaryotic [chloroplastMembrane]
   Genes: ATShahdara_2G43150 or ATShahdara_3G56020
Subsystem: CDP-diacylglycerol synthesis, chloroplast

1. phosphatidylglycerol-phosphate synthase, EC 2.7.8.5
   sn-Glycerol 3-phosphate [chloroplast] + [GP1301] CDP-DG(18:1(9Z)/16:0), prokaryotic [chloroplastMembrane] -> Cytidine 5-monophosphate [chloroplast] + H+, proton [chloroplast] + [GP0501] PGP(18:1(9Z)/16:0), prokaryotic [chloroplastMembrane]
   Genes: ATShahdara_2G37320
Subsystem: phosphatidylglycerophosphate synthesis, chloroplast

1. sulfoquinovosyl transferase, EC 2.4.1.-
   UDP-6-sulfoquinovose [chloroplast] + [GL0201] DG(16:0/18:2(9Z,12Z)), eukaryotic [chloroplastMembrane] -> Uridine diphosphate [chloroplast] + H+, proton [chloroplast] + [GL0501] SQDG(16:0/18:2(9Z,12Z)), eukaryotic [chloroplastMembrane]
   Genes: ATShahdara_5G10220
2. sn-2 acyl-lipid omega-3 desaturase, chloroplastic, EC 1.14.19.35
   O2, oxygen [chloroplast] + 2 H+, proton [chloroplast] + 2 Reduced ferredoxin [chloroplast] + [GL0501] SQDG(16:0/18:2(9Z,12Z)), eukaryotic [chloroplastMembrane] -> 2 H2O, water [chloroplast] + 2 Oxidized ferredoxin [chloroplast] + [GL0501] SQDG(16:0/18:3(9Z,12Z,15Z)), eukaryotic [chloroplastMembrane]
   Genes: ATShahdara_3G22600 or ATShahdara_5G14320
   Evidence: PMID 15545277
Subsystem: sulfolipid synthesis, eukaryotic pathway

1. heat Inducible Lipase, EC 3.1.1.-
   H2O, water [chloroplast] + [GL0501] MGDG(18:2(9Z,12Z)_18:3(9Z,12Z,15Z)) [chloroplastMembrane] -> H+, proton [chloroplast] + [FA0101] FA 18:3(9Z,12Z,15Z) [chloroplastMembrane] + [GL0401] MGMG(0:0/18:2(9Z,12Z)) [chloroplast]
Subsystem: lipid remodeling, heat shock stress

1. chorismate hydroxymutase, EC 5.4.4.2
   2 H+, proton + Chorismate <-> Isochorismate  (chloroplast)
   Genes: At1g18870 or At1g74710
2. Isochorismate transporter, precursor for SA production
   Isochorismate [chloroplast] -> Isochorismate [cytosol]
Subsystem: Salicylic acid biosynthesis

1. UDP-glucose:D-glucose-6-phosphate 1-alpha-D-glucosyltransferase, EC 2.4.1.15
   UDP-Glucose + D-Glucose 6-phosphate -> Uridine diphosphate + H+, proton + alpha,alpha'-Trehalose 6-phosphate  (chloroplast)
   Genes: Potri.001G139500 or Potri.006G175500 or Potri.015G074000 or Potri.010G104500 or Potri.018G097700 or Potri.008G136500 or Potri.012G078500 or Potri.011G070900 or Potri.003G094500 or Potri.004G061500 or Potri.001G383600 or Potri.011G103900 or Potri.004G064600
   Note: Evidence and GPR from Uniprot or BRENDA
2. trehalose-6-phosphate phosphohydrolase, EC 3.1.3.12
   H2O, water + alpha,alpha'-Trehalose 6-phosphate -> Orthophosphate + 2 H+, proton + alpha,alpha-Trehalose  (chloroplast)
   Genes: A0AAN7RLJ0
   Note: Imported from aragem model, gpr from Uniprot
Subsystem: MetaCyc:trehalose biosynthesis I

1. acetyl-CoA:oxaloacetate C-acetyltransferase [(pro-S)-carboxymethyl-forming, ADP-phosphorylating], EC 2.3.3.8
   Adenosine 5-triphosphate + CoA + Citrate -> Adenosine 5-diphosphate + Orthophosphate + [FA0705] CoA 2:0 [Acetyl coenzyme A] + Oxaloacetate  (chloroplast)
   Note: Imported from aragem model, gpr from Uniprot
Subsystem: MetaCyc:acetyl-CoA biosynthesis from citrate

1. glutathione:dehydroascorbate oxidoreductase, EC 1.8.5.1
   2 Glutathione + Dehydroascorbate -> Ascorbate + Glutathione disulfide  (chloroplast)
   Genes: At5g16710
   Note: Imported from aragem model, gpr from Uniprot
2. L-ascorbate:oxygen oxidoreductase, EC 1.10.3.3
   O2, oxygen + 2 Ascorbate -> 2 H2O, water + 2 Dehydroascorbate  (chloroplast)
   Note: Imported from aragem model, gpr from Uniprot
Subsystem: Ascorbate and aldarate metabolism

1. (6S)-6beta-hydroxy-1,4,5,6-tetrahydronicotinamide-adenine dinucleotide hydro-lyase (ATP-hydrolysing, NADH-forming), EC 4.2.1.93
   Adenosine 5-triphosphate + (6S)-6beta-Hydroxy-1,4,5,6-tetrahydronicotinamide-adenine dinucleotide -> NADH + Adenosine 5-diphosphate + Orthophosphate + 3 H+, proton  (chloroplast)
   Genes: At5g19150
   Note: Evidence and GPR from Uniprot or BRENDA
Subsystem: MetaCyc:NADH repair (eukaryotes)

1. (6S)-6beta-hydroxy-1,4,5,6-tetrahydronicotinamide-adenine-dinucleotide-phosphate hydro-lyase (ATP-hydrolysing; NADPH-forming), EC 4.2.1.93
   Adenosine 5-triphosphate + (6S)-6beta-Hydroxy-1,4,5,6-tetrahydronicotinamide-adenine dinucleotide phosphate -> NADPH + Adenosine 5-diphosphate + Orthophosphate + H+, proton  (chloroplast)
   Genes: At5g19150
   Note: Evidence and GPR from Uniprot or BRENDA
Subsystem: MetaCyc:NADPH repair (eukaryotes)

1. urea amidohydrolase, EC 3.5.1.5
   H2O, water + 2 H+, proton + Urea -> CO2, carbon dioxide + 2 Ammonia  (chloroplast)
   Genes: Potri.008G177900
   Note: Evidence and GPR from Uniprot or BRENDA
Subsystem: MetaCyc:urea degradation II